Pathway: Cysteine and methionine metabolism - Bradyrhizobium sp. BWA-3-5
KEGG pathway brab00270
Organism: Bradyrhizobium sp. BWA-3-5 (Prokaryotes > Bacteria > Alphaproteobacteria > Bradyrhizobium)
Projected from a reference pathway through KEGG orthologs, so not all of it need apply to this organism.
Only part of this genome's gene assignments is listed here.
Class: Metabolism > Amino acid metabolism

[Methionine degradation (module M00035, partly present)]
(1) L-Methionine => S-Adenosyl-L-methionine. Orthophosphate + Diphosphate + S-Adenosyl-L-methionine <=> ATP + L-Methionine + H2O (R00177, EC 2.5.1.6). Catalysed by S-adenosylmethionine synthetase: metK (RX331_11115).
(2) S-Adenosyl-L-methionine => S-Adenosyl-L-homocysteine. Reaction R04858.
(3) S-Adenosyl-L-homocysteine => L-Homocysteine. S-Adenosyl-L-homocysteine + H2O <=> Adenosine + L-Homocysteine (R00192, EC 3.13.2.1). Catalysed by adenosylhomocysteinase: ahcY (RX331_11120).
(4) L-Serine + L-Homocysteine => L-Cystathionine. Reaction R01290.

[Further reactions]
  S-Adenosyl-L-methionine => S-Adenosylmethioninamine. S-Adenosyl-L-methionine + H+ <=> S-Adenosylmethioninamine + CO2 (R00178, EC 4.1.1.50). Catalysed by S-adenosylmethionine decarboxylase: speD (RX331_08730).
  5-Methylthio-D-ribose => S-Methyl-5-thio-D-ribose 1-phosphate. ATP + 5-Methylthio-D-ribose <=> ADP + S-Methyl-5-thio-D-ribose 1-phosphate (R04143, EC 2.7.1.100). Catalysed by 5-methylthioribose kinase: mtnK (RX331_17685).
  S-Methyl-5-thio-D-ribose 1-phosphate <=> S-Methyl-5-thio-D-ribulose 1-phosphate (R04420, EC 5.3.1.23). Catalysed by methylthioribose-1-phosphate isomerase: mtnA (RX331_10770).
  L-Aspartate 4-semialdehyde <=> L-Homoserine. L-Homoserine + NAD+ <=> L-Aspartate 4-semialdehyde + NADH + H+ (R01773, EC 1.1.1.3). Catalysed by homoserine dehydrogenase: RX331_20215.
  L-Aspartate 4-semialdehyde <=> L-Homoserine. L-Homoserine + NADP+ <=> L-Aspartate 4-semialdehyde + NADPH + H+ (R01775, EC 1.1.1.3). Catalysed by homoserine dehydrogenase: RX331_20215.
  L-Homocysteine => L-Methionine. 5-Methyltetrahydrofolate + L-Homocysteine <=> Tetrahydrofolate + L-Methionine (R00946, EC 2.1.1.13). Catalysed by 5-methyltetrahydrofolate--homocysteine methyltransferase: metH (RX331_35355).
  L-Methionine => Methanethiol. L-Methionine + H2O <=> Methanethiol + Ammonia + 2-Oxobutanoate (R00654, EC 4.4.1.11). Catalysed by methionine-gamma-lyase: RX331_32420.
  (2R)-3-Sulfolactate <=> 3-Sulfopyruvate. (2R)-3-Sulfolactate + NAD+ <=> 3-Sulfopyruvate + NADH + H+ (R07136, EC 1.1.1.37). Catalysed by malate dehydrogenase: mdh (RX331_01900).
